SRR9206296.asm1 (Gibbons-Lab/2021_microbiome_course_data): Nucleotide Salvage Pathway
Organism: an organism or community that the file does not name
102 reactions and 45 genes.
The model file names no subsystems; reactions are grouped by the subsystem or pathway that their identifiers have in BiGG, VMH, KEGG or MetaCyc, so a group may be only a fragment of its pathway.

- 3 UMP + H2O => Phosphate + Uridine in the periplasm. 3'-nucleotidase (UMP) (periplasm) (EC 3.1.3.6), encoded by k141_21_29.
- 3 CMP + H2O => Cytidine + Phosphate in the periplasm. 3'-nucleotidase (CMP) (periplasm) (EC 3.1.3.6), encoded by k141_21_29 or k141_64_300.
- 3 AMP + H2O => Adenosine + Phosphate in the periplasm. 3'-nucleotidase (AMP) (periplasm) (EC 3.1.3.6), encoded by k141_21_29 or k141_64_300.
- Guanosine 3 phosphate + H2O => Guanosine + Phosphate in the periplasm. 3'-nucleotidase (GMP) (periplasm) (EC 3.1.3.6), encoded by k141_21_29.
- AMP + ATP <=> 2 ADP in the cytosol. Adenylate kinase (EC 2.7.4.3), encoded by k141_50_272.
- AMP + GTP <=> ADP + GDP in the cytosol. Adentylate kinase (GTP) (EC 2.7.4.10, 2.7.4.4), encoded by k141_22_162 or k141_50_272.
- ADPribose + H2O => AMP + 2 H+ + Alpha-D-Ribose 5-phosphate in the cytosol. ADPribose diphosphatase (EC 3.6.1.13), encoded by k141_12_2 or k141_6_16.
- 2 ATP + H+ => P1,P4-Bis(5'-adenosyl) tetraphosphate + Diphosphate in the cytosol. Ap4A synthetase (EC 2.7.7), encoded by k141_64_397.
- P1,P4-Bis(5'-adenosyl) tetraphosphate + H2O => 2 ADP + 2 H+ in the cytosol. Ap4A hydrolase (EC 3.6.1.41), no gene assigned.
- ATP + H2O + H+ => ITP + Ammonium in the cytosol. ATP amine hydrolysis (spontaneous) (EC 3.5.4.17, 3.5.4.18), spontaneous (no gene).
- AMP + ITP <=> ADP + IDP in the cytosol. Adentylate kinase (ITP), encoded by k141_50_272.
- H2O + ITP => H+ + IDP + Phosphate in the cytosol. Nucleoside-triphosphatase (ITP) (EC 3.6.1.5), encoded by k141_50_52.
- H2O + ITP => H+ + IMP + Diphosphate in the cytosol. Nucleoside triphosphate pyrophosphorylase (itp) (EC 3.6.1.-, 3.6.1.8, 3.6.1.9), encoded by k141_22_63 or k141_64_101.
- H2O + IMP => Inosine + Phosphate in the cytosol. 5'-nucleotidase (IMP) (EC 3.1.3.5, 3.1.3.99), encoded by k141_64_300.
- Inosine + Phosphate <=> Hypoxanthine + Alpha-D-Ribose 1-phosphate in the cytosol. Purine-nucleoside phosphorylase (Inosine) (EC 2.4.2.1, 2.4.2.15), encoded by k141_22_23 or k141_28_61.
- Hypoxanthine + 5-Phospho-alpha-D-ribose 1-diphosphate => IMP + Diphosphate in the cytosol. Hypoxanthine phosphoribosyltransferase (Hypoxanthine) (EC 2.4.2.8), encoded by k141_29_52.
- Deoxyinosine + Phosphate <=> 2-Deoxy-D-ribose 1-phosphate + Hypoxanthine in the cytosol. Purine-nucleoside phosphorylase (Deoxyinosine) (EC 2.4.2.1, 2.4.2.4), encoded by k141_22_23 or k141_28_61.
- Deoxyuridine + Phosphate <=> 2-Deoxy-D-ribose 1-phosphate + Uracil in the cytosol. Deoxyuridine phosphorylase (EC 2.4.2.1, 2.4.2.2, 2.4.2.3, 2.4.2.4), encoded by k141_22_23 or k141_28_61.
- Deoxyadenosine + Phosphate <=> 2-Deoxy-D-ribose 1-phosphate + Adenine in the cytosol. Purine-nucleoside phosphorylase (Deoxyadenosine) (EC 2.4.2.1), encoded by k141_22_23 or k141_28_61.
- Deoxyguanosine + Phosphate <=> 2-Deoxy-D-ribose 1-phosphate + Guanine in the cytosol. Purine-nucleoside phosphorylase (Deoxyguanosine) (EC 2.4.2.1, 2.4.2.4), encoded by k141_22_23 or k141_28_61.
- Phosphate + Thymidine <=> 2-Deoxy-D-ribose 1-phosphate + Thymine in the cytosol. Thymidine phosphorylase (EC 2.4.2.2, 2.4.2.4), encoded by k141_28_61.
- Guanine + H2O + H+ => Ammonium + Xanthine in the cytosol. Guanine deaminase (EC 3.5.4.3), encoded by k141_49_248.
- Phosphate + Xanthosine <=> Alpha-D-Ribose 1-phosphate + Xanthine in the cytosol. Purine-nucleoside phosphorylase (Xanthosine) (EC 2.4.2.-, 2.4.2.1), encoded by k141_22_23 or k141_28_61.
- Adenosine + Phosphate <=> Adenine + Alpha-D-Ribose 1-phosphate in the cytosol. Purine-nucleoside phosphorylase (Adenosine) (EC 2.4.2.1), encoded by k141_22_23 or k141_28_61.
- Adenine + 5-Phospho-alpha-D-ribose 1-diphosphate => AMP + Diphosphate in the cytosol. Adenine phosphoribosyltransferase (EC 2.4.2.7, 2.4.2.8), encoded by k141_29_52 or k141_2_37.
- Guanosine + Phosphate <=> Guanine + Alpha-D-Ribose 1-phosphate in the cytosol. Purine-nucleoside phosphorylase (Guanosine) (EC 2.4.2.1, 2.4.2.15), encoded by k141_22_23 or k141_28_61.
- Guanine + 5-Phospho-alpha-D-ribose 1-diphosphate => GMP + Diphosphate in the cytosol. Guanine phosphoribosyltransferase (EC 2.4.2.22, 2.4.2.7, 2.4.2.8), encoded by k141_29_52 or k141_2_37.
- ATP + GMP <=> ADP + GDP in the cytosol. Guanylate kinase (GMP:ATP) (EC 2.7.4.8), encoded by k141_17_7 or k141_22_162.
- GMP + H2O => Guanosine + Phosphate in the cytosol. 5'-nucleotidase (GMP) (EC 3.1.3.5), encoded by k141_50_265 or k141_64_300.
- Phosphate + Uridine <=> Alpha-D-Ribose 1-phosphate + Uracil in the cytosol. Pyrimidine-nucleoside phosphorylase (uracil) (EC 2.4.2.2, 2.4.2.3), encoded by k141_22_23.
- 5-Phospho-alpha-D-ribose 1-diphosphate + Uracil => Diphosphate + UMP in the cytosol. Uracil phosphoribosyltransferase (EC 2.4.2.9), encoded by k141_60_30.
- H2O + UMP => Phosphate + Uridine in the cytosol. 5'-nucleotidase (UMP) (EC 3.1.3.5), encoded by k141_50_265 or k141_64_300.
- ATP + Uridine => ADP + H+ + UMP in the cytosol. Uridine kinase  ATPUridine (EC 2.7.1.213, 2.7.1.48), encoded by k141_31_32 or k141_50_264.
- ATP + UMP <=> ADP + UDP in the cytosol. UMP kinase (EC 2.7.4.14, 2.7.4.22, 2.7.4.4), encoded by k141_28_72 or k141_50_272 or k141_50_78 or k141_60_43 or (k141_50_78 and k141_60_43).
- GTP + Uridine => GDP + H+ + UMP in the cytosol. Uridine kinase (GTP:Uridine) (EC 2.7.1.48), encoded by k141_31_32 or k141_50_264.
- 5-Phospho-alpha-D-ribose 1-diphosphate + Xanthine => Diphosphate + Xanthosine 5'-phosphate in the cytosol. Xanthine phosphoribosyltransferase (EC 2.4.2.22, 2.4.2.8), encoded by k141_29_52.
- H2O + Xanthosine 5'-phosphate => Phosphate + Xanthosine in the cytosol. 5'-nucleotidase (XMP) (EC 3.1.3.5), encoded by k141_50_265 or k141_64_300.
- Cytosine + H2O + H+ => Ammonium + Uracil in the cytosol. Cytosine deaminase (EC 3.5.4.1), encoded by k141_39_35.
- ATP + CMP <=> ADP + CDP in the cytosol. Cytidylate kinase (CMP) (EC 2.7.4.14, 2.7.4.25), encoded by k141_28_72 or k141_60_43.
- ATP + CDP <=> ADP + CTP in the cytosol. Nucleoside-diphosphate kinase (ATP:CDP) (EC 2.7.4.6), encoded by k141_50_272.
- CTP + H2O => CDP + H+ + Phosphate in the cytosol. Nucleoside-triphosphatase (CTP) (EC 3.6.1.15, 3.6.1.5), encoded by k141_50_52.
- CDP + H+ + Phosphoenolpyruvate => CTP + Pyruvate in the cytosol. Pyruvate kinase(4) (EC 2.7.1.40), encoded by k141_29_57.
- CTP + H2O => CMP + H+ + Diphosphate in the cytosol. Nucleoside triphosphate pyrophosphorylase (ctp) (EC 3.6.1.65, 3.6.1.8, 3.6.1.9), encoded by k141_22_63 or k141_36_168.
- CTP + Reduced thioredoxin => DCTP + H2O + Oxidized thioredoxin in the cytosol. Ribonucleoside triphosphate reductase  CTP (EC 1.17.4.2), encoded by k141_22_36 or k141_49_197.
- DCTP + H2O + H+ => DUTP + Ammonium in the cytosol. DCTP deaminase (EC 3.5.4.13), encoded by k141_28_58.
- DUTP + H2O => DUMP + H+ + Diphosphate in the cytosol. DUTP diphosphatase (EC 3.6.1.-, 3.6.1.23, 3.6.1.9), encoded by k141_22_63 or k141_36_168 or k141_64_101.
- DUMP + H2O => Deoxyuridine + Phosphate in the cytosol. 5'-nucleotidase (dUMP) (EC 3.1.3.5, 3.1.3.89), encoded by k141_50_265 or k141_64_300.
- ATP + Deoxyuridine => ADP + DUMP + H+ in the cytosol. Deoxyuridine kinase (ATP:Deoxyuridine) (EC 2.7.1.145, 2.7.1.21), encoded by k141_60_98.
- DUMP + 5,10-Methylenetetrahydrofolate => 7,8-Dihydrofolate + DTMP in the cytosol. Thymidylate synthase (EC 2.1.1.45), encoded by k141_2_134.
- ATP + DTMP <=> ADP + DTDP in the cytosol. DTMP kinase (EC 2.7.4.12, 2.7.4.13, 2.7.4.9), encoded by k141_17_7.
- ATP + DTDP <=> ADP + DTTP in the cytosol. Nucleoside-diphosphate kinase (ATP:dTDP) (EC 2.7.4.6), encoded by k141_50_272.
- DTTP + H2O => DTMP + H+ + Diphosphate in the cytosol. Nucleoside triphosphate pyrophosphorylase (dttp) (EC 3.6.1.19, 3.6.1.9), encoded by k141_22_63 or k141_36_168 or k141_64_254.
- DTMP + H2O => Phosphate + Thymidine in the cytosol. 5'-nucleotidase (dTMP) (EC 3.1.3.35, 3.1.3.5, 3.1.3.89), encoded by k141_50_265 or k141_64_300.
- ATP + Thymidine => ADP + DTMP + H+ in the cytosol. Thymidine kinase (ATP:thymidine) (EC 2.7.1.145, 2.7.1.21), encoded by k141_17_7 or k141_60_98.
- ATP + DUMP <=> ADP + DUDP in the cytosol. Uridylate kinase (dUMP) (EC 2.7.4.13, 2.7.4.4, 2.7.4.9), encoded by k141_17_7 or k141_50_272 or k141_50_78 or k141_60_43.
- ATP + DUDP <=> ADP + DUTP in the cytosol. Nucleoside-diphosphate kinase (ATP:dUDP) (EC 2.7.4.6), encoded by k141_50_272.
- ATP + DCDP <=> ADP + DCTP in the cytosol. Nucleoside-diphosphate kinase (ATP:dCDP) (EC 2.7.4.6), encoded by k141_50_272.
- DCTP + H2O => DCMP + H+ + Diphosphate in the cytosol. Nucleoside triphosphate pyrophosphorylase (dctp) (EC 3.6.1.12, 3.6.1.65, 3.6.1.9), encoded by k141_22_63 or k141_36_168.
- ATP + DCMP <=> ADP + DCDP in the cytosol. Cytidylate kinase (dCMP) (EC 2.7.4.13, 2.7.4.14, 2.7.4.25), encoded by k141_60_43.
- DCMP + H2O => Deoxycytidine + Phosphate in the cytosol. 5'-nucleotidase (dCMP) (EC 3.1.3.5, 3.1.3.89), encoded by k141_50_265 or k141_64_300.
- Deoxycytidine + H2O + H+ => Deoxyuridine + Ammonium in the cytosol. Deoxycytidine deaminase (EC 3.5.4.5), encoded by k141_28_58.
- CDP + Reduced thioredoxin => DCDP + H2O + Oxidized thioredoxin in the cytosol. Ribonucleoside-diphosphate reductase (CDP) (EC 1.17.4.1), encoded by k141_22_36 or k141_49_197 or k141_50_223 or k141_64_125 or (k141_22_36 and k141_50_223).
- 2 GTP => Cyclic diguanosine monophosphate + 2 Diphosphate in the cytosol. Diguanylate cyclase, encoded by k141_60_67 or k141_64_142 or k141_66_5.
- GTP + 2 H2O => GMP + 2 H+ + 2 Phosphate in the cytosol. GTP diphosphohydrolase (EC 3.6.1.5), encoded by k141_22_196.
- GTP + H2O + H+ => Ammonium + XTP in the cytosol. GTP amine hydrolysis (spontaneous), spontaneous (no gene).
- H2O + XTP => H+ + Diphosphate + Xanthosine 5'-phosphate in the cytosol. Nucleoside triphosphate pyrophosphorylase (xtp) (EC 3.6.1.-, 3.6.1.66), encoded by k141_22_63 or k141_64_101.
- 5-Phosphoguanylyl(3->5)guanosine + H2O => 2 GMP + H+ in the cytosol. Linear diguanylate phosphodiesterase, no gene assigned.
- ATP + GDP <=> ADP + GTP in the cytosol. Nucleoside-diphosphate kinase (ATP:GDP) (EC 2.7.4.6), encoded by k141_50_272.
- ATP + UDP <=> ADP + UTP in the cytosol. Nucleoside-diphosphate kinase (ATP:UDP) (EC 2.7.4.6), encoded by k141_50_272.
- H2O + UTP => H+ + Diphosphate + UMP in the cytosol. Nucleoside triphosphate pyrophosphorylase (utp) (EC 3.6.1.8, 3.6.1.9), encoded by k141_22_63 or k141_64_101 or k141_64_254.
- Reduced thioredoxin + UTP => DUTP + H2O + Oxidized thioredoxin in the cytosol. Ribonucleoside triphosphate reductase  UTP (EC 1.17.4.2), encoded by k141_22_36 or k141_49_197.
- Flavodoxin (reduced) - obsolete + UTP => DUTP + Flavodoxin (oxidized) - obsolete + H2O in the cytosol. Ribonucleoside-triphosphate reductase (UTP) (flavodoxin), no gene assigned.
- ATP + H+ + Nicotinate D-ribonucleotide <=> Deamino-NAD+ + Diphosphate in the cytosol. Nicotinate-nucleotide adenylyltransferase (EC 2.7.7.1, 2.7.7.18), encoded by k141_22_163.
- H2O + UMP => Phosphate + Uridine in the periplasm. 5'-nucleotidase (UMP) (EC 3.1.3.5), encoded by k141_21_29.
- CMP + H2O => Cytidine + Phosphate in the cytosol. 5'-nucleotidase (CMP) (EC 3.1.3.5, 3.1.3.91), encoded by k141_50_265 or k141_64_300.
- ATP + Cytidine => ADP + CMP + H+ in the cytosol. ATP:cytidine 5'-phosphotransferase (EC 2.7.1.213, 2.7.1.48), encoded by k141_31_32 or k141_50_264.
- Cytidine + GTP => CMP + GDP + H+ in the cytosol. Cytidine kinase (GTP) (EC 2.7.1.213, 2.7.1.48), encoded by k141_31_32 or k141_50_264.
- AMP + H2O => Adenosine + Phosphate in the cytosol. 5'-nucleotidase (AMP) (EC 3.1.3.5), encoded by k141_50_265 or k141_64_300.
- Adenosine + H2O + H+ => Inosine + Ammonium in the cytosol. Adenosine deaminase (EC 3.5.4.4), encoded by k141_39_35.
- Adenosine + ATP => ADP + AMP + H+ in the cytosol. Adenosine kinase (EC 2.7.1.20, 2.7.1.74), encoded by k141_2_119 or k141_50_272.
- GTP + H2O => GDP + H+ + Phosphate in the cytosol. Nucleoside-triphosphatase (GTP) (EC 3.6.1.15, 3.6.1.5, 3.6.5.1, 3.6.5.2, 3.6.5.3, 3.6.5.4, 3.6.5.5, 3.6.5.6), encoded by k141_37_6 or k141_49_108 or k141_50_52 or k141_60_29 or k141_64_364 or (k141_2_168 and k141_64_101 and k141_64_364).
- GTP + H2O => GMP + H+ + Diphosphate in the cytosol. Nucleoside triphosphate pyrophosphorylase (gtp) (EC 3.6.1.-, 3.6.1.8, 3.6.1.9), encoded by k141_22_63 or k141_64_101.
- ATP + H2O => AMP + H+ + Diphosphate in the cytosol. Nucleoside triphosphate pyrophosphorylase (atp) (EC 3.6.1.8, 3.6.1.9), encoded by k141_22_63.
- H+ + Phosphoenolpyruvate + UDP => Pyruvate + UTP in the cytosol. Pyruvate kinase(2) (EC 2.7.1.40), encoded by k141_29_57.
- GDP + H+ + Phosphoenolpyruvate => GTP + Pyruvate in the cytosol. Pyruvate kinase(3) (EC 2.7.1.40), encoded by k141_29_57.
- ADP + Reduced thioredoxin => DADP + H2O + Oxidized thioredoxin in the cytosol. Ribonucleoside-diphosphate reductase (ADP) (EC 1.17.4.1), encoded by k141_22_36 or k141_49_197 or k141_50_223 or k141_64_125 or (k141_22_36 and k141_50_223).
- ATP + DAMP <=> ADP + DADP in the cytosol. Deoxyadenylate kinase (EC 2.7.4.11, 2.7.4.13, 2.7.4.3), encoded by k141_50_272.
- ATP + DADP <=> ADP + DATP in the cytosol. Nucleoside-diphosphate kinase (ATP:dADP) (EC 2.7.4.6), encoded by k141_50_272.
- DATP + H2O + H+ => DITP(4-) + Ammonium in the cytosol. DATP amine hydrolysis (spontaneous), spontaneous (no gene).
- DITP(4-) + H2O => DIMP C10H12N4O7P + H+ + Diphosphate in the cytosol. Nucleoside triphosphate pyrophosphorylase (ditp) (EC 3.6.1.-, 3.6.1.66), encoded by k141_22_63 or k141_64_101.
- DIMP C10H12N4O7P + H2O => Deoxyinosine + Phosphate in the cytosol. 5'-nucleotidase (dIMP), encoded by k141_64_300.
- DATP + H2O => DAMP + H+ + Diphosphate in the cytosol. Nucleoside triphosphate pyrophosphorylase (datp) (EC 3.6.1.19, 3.6.1.9), encoded by k141_22_63.
- DAMP + H2O => Deoxyadenosine + Phosphate in the cytosol. 5'-nucleotidase (dAMP) (EC 3.1.3.5, 3.1.3.89), encoded by k141_50_265 or k141_64_300.
- Deoxyadenosine + H2O + H+ => Deoxyinosine + Ammonium in the cytosol. Deoxyadenosine deaminase (EC 3.5.4.4), encoded by k141_39_35.
- GDP + Reduced thioredoxin => DGDP + H2O + Oxidized thioredoxin in the cytosol. Ribonucleoside-diphosphate reductase (GDP) (EC 1.17.4.1), encoded by k141_22_36 or k141_49_197 or k141_50_223 or k141_64_125 or (k141_22_36 and k141_50_223).
- ATP + DGMP <=> ADP + DGDP in the cytosol. Deoxyguanylate kinase (dGMP:ATP) (EC 2.7.4.12, 2.7.4.13, 2.7.4.8), encoded by k141_17_7 or k141_22_162.
- ATP + DGDP <=> ADP + DGTP in the cytosol. Nucleoside-diphosphate kinase (ATP:dGDP) (EC 2.7.4.6), encoded by k141_50_272.
- DGTP + H2O => DGMP + H+ + Diphosphate in the cytosol. Nucleoside triphosphate pyrophosphorylase (dgtp) (EC 3.6.1.-, 3.6.1.19, 3.6.1.9), encoded by k141_22_63 or k141_64_101.
- DGMP + H2O => Deoxyguanosine + Phosphate in the cytosol. 5'-nucleotidase (dGMP) (EC 3.1.3.5, 3.1.3.89), encoded by k141_50_265 or k141_64_300.
- Reduced thioredoxin + UDP => DUDP + H2O + Oxidized thioredoxin in the cytosol. Ribonucleoside-diphosphate reductase (UDP) (EC 1.17.4.1), encoded by k141_22_36 or k141_49_197 or k141_50_223 or k141_64_125 or (k141_22_36 and k141_50_223).
- ATP + Reduced thioredoxin => DATP + H2O + Oxidized thioredoxin in the cytosol. Ribonucleoside triphosphate reductase  ATP (EC 1.17.4.2), encoded by k141_22_36 or k141_49_197.
- GTP + Reduced thioredoxin => DGTP + H2O + Oxidized thioredoxin in the cytosol. Ribonucleoside triphosphate reductase  GTP (EC 1.17.4.2), encoded by k141_22_36 or k141_49_197.

Genes: k141_21_29, k141_64_300, k141_39_35, k141_50_272, k141_22_162, k141_2_119, k141_12_2, k141_6_16, k141_29_52, k141_2_37, k141_64_397, k141_31_32, k141_50_264, k141_28_72, k141_60_43, k141_28_58, k141_17_7, k141_60_67, k141_64_142, k141_66_5, k141_60_98, k141_22_23, k141_28_61, k141_22_63, k141_36_168, k141_64_101, k141_22_196, k141_49_248, k141_22_163, k141_50_265, k141_50_52, k141_37_6, k141_49_108, k141_60_29, k141_64_364, k141_2_168, k141_64_254, k141_29_57, k141_22_36, k141_49_197, k141_50_223, k141_64_125, k141_2_134, k141_50_78, k141_60_30